One subsystem of AGORA2 Salmonella enterica subsp enterica serovar Agona str 46 E 09, a genome-scale metabolic model of Salmonella enterica subsp enterica serovar Agona str 46 E 09, version 2.01: 37 reactions and 62 genes.

1. 6-phospho-beta-glucosidase, EC 3.2.1.86
   Water + Salicin 6-phosphate → 2-(Hydroxymethyl)phenol + D-Glucose 6-phosphate  (cytosol)
   Genes: WP_000078778.1 or SA46_RS07355 or WP_001230139.1
   MetaNetX MNXR68225

2. alpha-D-Glucose 6-phosphate ketol-isomerase, EC 5.3.1.9
   D-Glucose 6-phosphate ⇌ beta-D-glucose 6-phosphate  (cytosol)
   Genes: WP_000790027.1 or SA46_RS26830
   MetaNetX MNXR69084

3. beta-D-Glucose 6-phosphate ketol-isomerase, EC 5.3.1.9
   beta-D-glucose 6-phosphate ⇌ D-Fructose 6-phosphate  (cytosol)
   Genes: WP_000790027.1 or SA46_RS26830
   MetaNetX MNXR82946

4. Phosphofructokinase, EC 2.7.1.11
   ATP + D-Fructose 6-phosphate → ADP + D-Fructose 1,6-bisphosphate + proton  (cytosol)
   Genes: 1265623.3.1849_23.peg or 1265623.3.2774_22.peg
   MetaNetX MNXR102507

5. Fructose-Bisphosphate Aldolase, EC 4.1.2.13
   D-Fructose 1,6-bisphosphate ⇌ Dihydroxyacetone phosphate + Glyceraldehyde 3-phosphate  (cytosol)
   Genes: 1265623.3.4088_5.peg or 1265623.3.4419_4.peg or 1265623.3.89_5.peg
   Rhea 14732; KEGG R01068; MetaNetX MNXR99459

6. Triose-Phosphate Isomerase, EC 5.3.1.1
   Dihydroxyacetone phosphate ⇌ Glyceraldehyde 3-phosphate  (cytosol)
   Genes: 1265623.3.2794_45.peg
   KEGG R01015; MetaNetX MNXR104918

7. Glyceraldehyde-3-Phosphate Dehydrogenase, EC 1.2.1.12, 1.2.1.59
   Glyceraldehyde 3-phosphate + Nicotinamide adenine dinucleotide + hydrogenphosphate ⇌ 3-Phospho-D-glyceroyl phosphate + proton + Nicotinamide adenine dinucleotide - reduced  (cytosol)
   Rhea 10303; KEGG R01061; MetaNetX MNXR100040

8. Acylphosphatase, EC 3.6.1.7
   3-Phospho-D-glyceroyl phosphate + Water → 3-Phospho-D-glycerate + proton + hydrogenphosphate  (cytosol)
   Genes: SA46_RS15170
   KEGG R01515; MetaNetX MNXR95410

9. Phosphoglycerate Kinase, EC 2.7.2.3
   3-Phospho-D-glycerate + ATP ⇌ 3-Phospho-D-glyceroyl phosphate + ADP  (cytosol)
   Genes: 1265623.3.90_30.peg
   Rhea 14804; KEGG R01512; MetaNetX MNXR102538

10. Diphosphoglyceromutase, EC 5.4.2.4
   3-Phospho-D-glyceroyl phosphate ⇌ 2,3-bisphosphonato-D-glycerate(5-) + proton  (cytosol)
   Genes: SA46_RS06950 or WP_001103634.1 or SA46_RS16370
   MetaNetX MNXR97765

11. Phosphoglycerate Mutase, EC 5.4.2.1, 5.4.2.11, 5.4.2.12
   D-Glycerate 2-phosphate ⇌ 3-Phospho-D-glycerate  (cytosol)
   Genes: 1265623.3.3715_33.peg or 1265623.3.4510_34.peg or 1265623.3.922_33.peg
   Rhea 15904; KEGG R01518; MetaNetX MNXR102547

12. Fructose-Bisphosphatase, EC 3.1.3.11
   D-Fructose 1,6-bisphosphate + Water → D-Fructose 6-phosphate + hydrogenphosphate  (cytosol)
   Genes: 1265623.3.2535_8.peg or 1265623.3.2798_10.peg
   MetaNetX MNXR99465

13. Glucose-6-Phosphate Isomerase, EC 5.3.1.9
   D-Glucose 6-phosphate ⇌ D-Fructose 6-phosphate  (cytosol)
   Genes: 1265623.3.4402_27.peg
   MetaNetX MNXR102535

14. Phosphoglucomutase, EC 5.4.2.2, 5.4.2.5, 5.4.2.8
   D-Glucose 1-phosphate ⇌ D-Glucose 6-phosphate  (cytosol)
   KEGG R08639; MetaNetX MNXR102548

15. Salicin 6 phosphate glucohydrolase, EC 3.2.1.86
   Water + Salicin 6-phosphate → 2-(Hydroxymethyl)phenol + beta-D-glucose 6-phosphate  (cytosol)
   Genes: (WP_000078778.1 or SA46_RS07355 or WP_001230139.1) or (WP_000078778.1 or SA46_RS07355 or WP_001230139.1)
   MetaNetX MNXR54928

16. Arbutin 6-phosphate glucohydrolase, EC 3.2.1.86
   Arbutin 6-phosphate + Water → D-Glucose 6-phosphate + Hydroquinone  (cytosol)
   Genes: WP_000078778.1 or WP_001230139.1 or SA46_RS07355
   MetaNetX MNXR80352

17. Arbutin 6-phosphate glucohydrolase, EC 3.2.1.86
   Arbutin 6-phosphate + Water → beta-D-glucose 6-phosphate + Hydroquinone  (cytosol)
   Genes: (SA46_RS07355 or WP_001230139.1 or WP_000078778.1) or (WP_000078778.1 or WP_001230139.1 or SA46_RS07355)
   MetaNetX MNXR79708

18. alcohol dehydrogenase (ethanol), EC 1.1.1.1, 1.1.1.71
   Ethanol + Nicotinamide adenine dinucleotide ⇌ Acetaldehyde + proton + Nicotinamide adenine dinucleotide - reduced  (cytosol)
   Genes: (SA46_RS13750 or SA46_RS12830 or WP_000152567.1 or WP_000864936.1 or SA46_RS18725) or (WP_000864936.1 or WP_000152567.1 or SA46_RS18725 or SA46_RS13750 or SA46_RS12830)
   Rhea 25293; KEGG R00754; MetaNetX MNXR95725

19. Aldehyde Dehydrogenase (Acetaldehyde, NAD), EC 1.2.1.3, 1.2.1.5
   Acetaldehyde + Water + Nicotinamide adenine dinucleotide → Acetate + 2 proton + Nicotinamide adenine dinucleotide - reduced  (cytosol)
   Genes: WP_000183988.1 or WP_000153505.1 or WP_001075642.1 or WP_000985847.1 or WP_001097674.1 or SA46_RS07730
   Rhea 25297; KEGG R00710; MetaNetX MNXR95749

20. Acetyl Coenzyme A Synthetase, EC 6.2.1.1
   Acetate + ATP + Coenzyme A → Acetyl-CoA + AMP + Diphosphate  (cytosol)
   Genes: WP_000083877.1 or SA46_RS21805
   Rhea 23179; KEGG R00235; MetaNetX MNXR95413

21. pyruvate dehydrogenase (dihydrolipoamide) reversible, EC 2.3.1.12
   S-Acetyldihydrolipoamide + Coenzyme A ⇌ Acetyl-CoA + dihydrolipoamide  (cytosol)
   Genes: SA46_RS19875
   MetaNetX MNXR55828

22. pyruvate dehydrogenase (dihydrolipoamide dehydrogenase), EC 1.8.1.4
   dihydrolipoamide + Nicotinamide adenine dinucleotide → proton + lipoamide + Nicotinamide adenine dinucleotide - reduced  (cytosol)
   Genes: SA46_RS12420 or WP_024141439.1
   MetaNetX MNXR55548

23. Thiamin diphosphate carboxylase
   Acetaldehyde + Thiamine diphosphate ⇌ Hydroxy ethyl Thiamin diphosphate  (cytosol)
   Genes: SA46_RS26130 or SA46_RS26130
   MetaNetX MNXR73687

24. aldehyde dehydrogenase D glyceraldehyde NAD
   D-Glyceraldehyde + Water + Nicotinamide adenine dinucleotide → D-glycerate + 2 proton + Nicotinamide adenine dinucleotide - reduced  (cytosol)
   Genes: WP_000183988.1 or WP_000153505.1 or WP_000985847.1 or WP_001075642.1 or SA46_RS07730 or WP_001097674.1

25. 6-phospho-beta-glucosidase, EC 3.2.1.86
   6-Phospho-beta-D-glucosyl-(1,4)-D-glucose + Water → D-Glucose 6-phosphate + D-glucose  (cytosol)
   Genes: (WP_001230139.1 or SA46_RS07355 or WP_000078778.1) or (WP_000078778.1 or WP_001230139.1 or SA46_RS07355)
   MetaNetX MNXR93692

26. aldose 1-epimerase (glucose), reversible, EC 5.1.3.3
   beta D-glucose ⇌ D-glucose  (cytosol)
   Genes: (SA46_RS23615 or WP_000555579.1) or SA46_RS23630
   MetaNetX MNXR93728

27. Hexokinase (D-Glucose:ATP), EC 2.7.1.1, 2.7.1.2
   ATP + D-glucose → ADP + D-Glucose 6-phosphate + proton  (cytosol)
   Genes: WP_000170380.1 or SA46_RS26120
   Rhea 17828; KEGG R00299; MetaNetX MNXR100612

28. Enolase, EC 4.2.1.11
   D-Glycerate 2-phosphate ⇌ Water + Phosphoenolpyruvate  (cytosol)
   Genes: 1265623.3.2379_3.peg
   Rhea 10167; KEGG R00658; MetaNetX MNXR97932

29. Pyruvate Kinase, EC 2.7.1.40
   ADP + proton + Phosphoenolpyruvate → ATP + Pyruvate  (cytosol)
   Genes: 1265623.3.260_36.peg or 1265623.3.709_36.peg
   Rhea 18160; KEGG R00200; MetaNetX MNXR103371

30. L-Lactate Dehydrogenase, EC 1.1.1.27
   L-lactate + Nicotinamide adenine dinucleotide ⇌ proton + Nicotinamide adenine dinucleotide - reduced + Pyruvate  (cytosol)
   Genes: SA46_RS27375 or SA46_RS27375
   Rhea 23447; KEGG R00703; MetaNetX MNXR101040

31. phosphoenolpyruvate synthase, EC 2.7.9.2
   ATP + Water + Pyruvate → AMP + 2 proton + Phosphoenolpyruvate + hydrogenphosphate  (cytosol)
   Genes: SA46_RS08045 or WP_000069335.1
   MetaNetX MNXR4414

32. fructose-1-phosphate kinase, EC 2.7.1.56
   ATP + D-Fructose 1-phosphate → ADP + D-Fructose 1,6-bisphosphate + proton  (cytosol)
   Genes: (unknown gene and (SA46_RS25810 or WP_000091249.1)) or (SA46_RS23620 or WP_001049357.1)
   MetaNetX MNXR2301

33. Glucose-1-phosphatase, irreversible
   D-Glucose 1-phosphate + Water → D-glucose + hydrogenphosphate  (cytosol)
   Genes: WP_000965695.1 or SA46_RS27940

34. glucose-1-phosphate adenylyltransferase, EC 2.7.7.27
   ATP + D-Glucose 1-phosphate + proton → ADP alpha-D-glucoside(2-) + Diphosphate  (cytosol)
   Genes: unknown gene and (WP_000253994.1 or SA46_RS08935)
   MetaNetX MNXR33815

35. ATPD-glucose 6-phosphotransferase, EC 2.7.1.1
   ATP + beta D-glucose → ADP + beta-D-glucose 6-phosphate + proton  (cytosol)
   Genes: SA46_RS26120 or WP_000170380.1
   MetaNetX MNXR5673

36. 3-Phospho-D-erythronate hydro-lyase
   3-Phospho-D-erythronate ⇌ Water + Phosphoenol-4-deoxy-3-tetrulosonate  (cytosol)
   Genes: WP_001255553.1 or SA46_RS14640

37. Phosphofructokinase, EC 2.7.1.11
   ATP + D-Tagatose 6-phosphate → ADP + proton + D-Tagatose 1,6-biphosphate  (cytosol)
   Genes: ((SA46_RS25810 or WP_000091249.1) and unknown gene) or SA46_RS19440 or WP_000988257.1 or (SA46_RS23620 or WP_001049357.1)
   MetaNetX MNXR4173

Genes: WP_000078778.1, SA46_RS07355, WP_001230139.1, WP_000083877.1, SA46_RS21805, SA46_RS15170, SA46_RS13750, SA46_RS12830, WP_000152567.1, WP_000864936.1, SA46_RS18725, WP_000183988.1, WP_000153505.1, WP_001075642.1, WP_000985847.1, WP_001097674.1, SA46_RS07730, SA46_RS06950, WP_001103634.1, SA46_RS16370, 1265623.3.2379_3.peg, 1265623.3.4088_5.peg, 1265623.3.4419_4.peg, 1265623.3.89_5.peg, 1265623.3.2535_8.peg, 1265623.3.2798_10.peg, SA46_RS25810, WP_000091249.1, SA46_RS23620, WP_001049357.1, WP_000965695.1, SA46_RS27940, WP_000790027.1, SA46_RS26830, SA46_RS23615, WP_000555579.1, SA46_RS23630, WP_000253994.1, SA46_RS08935, WP_000170380.1, SA46_RS26120, SA46_RS27375, SA46_RS19875, SA46_RS12420, WP_024141439.1, WP_001255553.1, SA46_RS14640, 1265623.3.1849_23.peg, 1265623.3.2774_22.peg, SA46_RS19440, WP_000988257.1, 1265623.3.4402_27.peg, 1265623.3.90_30.peg, 1265623.3.3715_33.peg, 1265623.3.4510_34.peg, 1265623.3.922_33.peg, SA46_RS08045, WP_000069335.1, 1265623.3.260_36.peg, 1265623.3.709_36.peg, SA46_RS26130, 1265623.3.2794_45.peg

Subsystem: Glycolysis/gluconeogenesis